PHAs Metabolism in an organism or community that the file does not name
Subsystem of SRR9206479.asm1 (Gibbons-Lab/2021_microbiome_course_data), a genome-scale metabolic model of an organism or community that the file does not name. It holds 70 reactions and 3 genes.
The model file names no subsystems; reactions are grouped by the subsystem or pathway that their identifiers have in BiGG, VMH, KEGG or MetaCyc, so a group may be only a fragment of its pathway.

- (R)-3-Hydroxyoctanoyl-[acyl-carrier protein] + Coenzyme A <-> Acyl carrier protein + (R)-Hydroxyoctanoyl-CoA in the cytosol. 3 Hydroxyacyl ACPCoA Transacylase, no gene assigned. MetaNetX MNXR94875.
- (R)-Hydroxyoctanoyl-CoA + H2O -> 3 hydroxyoctanoic acid + Coenzyme A + H+ in the cytosol. R hydroxy acyl CoA thioesterase  C80, no gene assigned.
- 3 hydroxyoctanoic acid + ATP + Coenzyme A -> (R)-Hydroxyoctanoyl-CoA + AMP + Diphosphate in the cytosol. R 3 Hydroxyacid Acyl CoA Synthetase  C80, encoded by k141_28_28 or k141_31_73.
- 3-Oxooctanoyl-CoA + H+ + Nicotinamide adenine dinucleotide phosphate - reduced <-> (R)-Hydroxyoctanoyl-CoA + Nicotinamide adenine dinucleotide phosphate in the cytosol. 3R  3 Hydroxyacyl CoANADP oxidoreductase (EC 1.1.1.36), encoded by k141_33_34. MetaNetX MNXR104024.
- ATP + (R)-3-Hydroxybutanoate + Coenzyme A -> (R)-3-Hydroxybutyryl-CoA + AMP + Diphosphate in the cytosol. R 3 Hydroxyacid Acyl CoA Synthetase  C40, encoded by k141_28_28 or k141_31_73.
- 3-Oxodecanoyl-CoA + H+ + Nicotinamide adenine dinucleotide phosphate - reduced <-> (R)-Hydroxydecanoyl-CoA + Nicotinamide adenine dinucleotide phosphate in the cytosol. 3R  3 Hydroxyacyl CoANADP oxidoreductase (EC 1.1.1.36), encoded by k141_33_34. MetaNetX MNXR104020.
- (R)-Hydroxydecanoyl-CoA + H2O -> 3 hydroxydecanoic acid + Coenzyme A + H+ in the cytosol. R hydroxy acyl CoA thioesterase  C100, no gene assigned.
- 3 hydroxydecanoic acid + ATP + Coenzyme A -> (R)-Hydroxydecanoyl-CoA + AMP + Diphosphate in the cytosol. R 3 Hydroxyacid Acyl CoA Synthetase  C100, encoded by k141_28_28 or k141_31_73.
- 3-Oxododecanoyl-CoA + H+ + Nicotinamide adenine dinucleotide phosphate - reduced <-> (R)-3-Hydroxydodecanoyl-CoA + Nicotinamide adenine dinucleotide phosphate in the cytosol. R  Hydroxyacyl CoANADP oxidoreductase, encoded by k141_33_34. Rhea 45848, 45849; MetaNetX MNXR104021.
- (R)-3-Hydroxydodecanoyl-CoA + H2O -> 3 Hydroxydodecanoic acid + Coenzyme A + H+ in the cytosol. R hydroxy acyl CoA thioesterase  C120, no gene assigned.
- 3 Hydroxydodecanoic acid + ATP + Coenzyme A -> (R)-3-Hydroxydodecanoyl-CoA + AMP + Diphosphate in the cytosol. R 3 Hydroxyacid Acyl CoA Synthetase  C120, encoded by k141_28_28 or k141_31_73.
- 3 oxo 5Z dodedecenyl CoA + H+ + Nicotinamide adenine dinucleotide phosphate - reduced <-> (R)-Hydroxydodecanoyl-5-en-CoA + Nicotinamide adenine dinucleotide phosphate in the cytosol. R  Hydroxyacyl CoANADP oxidoreductase, encoded by k141_33_34.
- (R)-Hydroxydodecanoyl-5-en-CoA + H2O -> 3 Hydroxydodecanoic 5 en acid + Coenzyme A + H+ in the cytosol. R hydroxy acyl CoA thioesterase  C121, no gene assigned.
- 3 Hydroxydodecanoic 5 en acid + ATP + Coenzyme A -> (R)-Hydroxydodecanoyl-5-en-CoA + AMP + Diphosphate in the cytosol. R 3 Hydroxyacid Acyl CoA Synthetase  C121, encoded by k141_28_28 or k141_31_73.
- 3 oxo 6Z dodedecenyl CoA + H+ + Nicotinamide adenine dinucleotide phosphate - reduced <-> 3 hydroxy 6Z dodedecenyl CoA + Nicotinamide adenine dinucleotide phosphate in the cytosol. R  Hydroxyacyl CoANADP oxidoreductase, encoded by k141_33_34.
- 3 hydroxy 6Z dodedecenyl CoA + H2O -> 3 Hydroxydodecanoic 6 en acid + Coenzyme A + H+ in the cytosol. R hydroxy acyl CoA thioesterase  C121d6, no gene assigned.
- 3 Hydroxydodecanoic 6 en acid + ATP + Coenzyme A -> 3 hydroxy 6Z dodedecenyl CoA + AMP + Diphosphate in the cytosol. R 3 Hydroxyacid Acyl CoA Synthetase  C121d6, encoded by k141_28_28 or k141_31_73.
- 3-Oxotetradecanoyl-CoA + H+ + Nicotinamide adenine dinucleotide phosphate - reduced <-> (R)-3-hydroxytetradecanoyl-coa + Nicotinamide adenine dinucleotide phosphate in the cytosol. 3R  3 Hydroxyacyl CoANADP oxidoreductase (EC 1.1.1.36), encoded by k141_33_34. MetaNetX MNXR104022.
- (R)-3-hydroxytetradecanoyl-coa + H2O -> 3 Hydroxytetradecanoic acid + Coenzyme A + H+ in the cytosol. R hydroxy acyl CoA thioesterase  C140, no gene assigned.
- 3 Hydroxytetradecanoic acid + ATP + Coenzyme A -> (R)-3-hydroxytetradecanoyl-coa + AMP + Diphosphate in the cytosol. R 3 Hydroxyacid Acyl CoA Synthetase  C140, encoded by k141_28_28 or k141_31_73.
- 3 oxo 5Z tetradecenyl CoA + H+ + Nicotinamide adenine dinucleotide phosphate - reduced <-> 3 hydroxy 5Z tetradecenyl CoA + Nicotinamide adenine dinucleotide phosphate in the cytosol. R  Hydroxyacyl CoANADP oxidoreductase, encoded by k141_33_34.
- 3 hydroxy 5Z tetradecenyl CoA + H2O -> 3 hydroxy 5Z tetradecenic acid + Coenzyme A + H+ in the cytosol. R hydroxy acyl CoA thioesterase  C141, no gene assigned.
- 3 hydroxy 5Z tetradecenic acid + ATP + Coenzyme A -> 3 hydroxy 5Z tetradecenyl CoA + AMP + Diphosphate in the cytosol. R 3 Hydroxyacid Acyl CoA Synthetase  C141, encoded by k141_28_28 or k141_31_73.
- 3 oxo 7Z tetradecenyl CoA + H+ + Nicotinamide adenine dinucleotide phosphate - reduced <-> (R)-3-hydroxy-cis-myristol-7-eoyl-CoA + Nicotinamide adenine dinucleotide phosphate in the cytosol. R  Hydroxyacyl CoANADP oxidoreductase, encoded by k141_33_34.
- (R)-3-hydroxy-cis-myristol-7-eoyl-CoA + H2O -> 3 hydroxy cis myristol 7 en + Coenzyme A + H+ in the cytosol. R hydroxy acyl CoA thioesterase  C141, no gene assigned.
- 3 hydroxy cis myristol 7 en + ATP + Coenzyme A -> (R)-3-hydroxy-cis-myristol-7-eoyl-CoA + AMP + Diphosphate in the cytosol. R 3 Hydroxyacid Acyl CoA Synthetase  C141, encoded by k141_28_28 or k141_31_73.
- 3 oxo 5Z 8Z tetradec dienyl CoA + H+ + Nicotinamide adenine dinucleotide phosphate - reduced <-> 3 hydroxy 5Z 8Z tetradecedienyl CoA + Nicotinamide adenine dinucleotide phosphate in the cytosol. R  Hydroxyacyl CoANADP oxidoreductase, encoded by k141_33_34.
- 3 hydroxy 5Z 8Z tetradecedienyl CoA + H2O -> 3 hydroxy 5Z 8Z tetradecedienic acid + Coenzyme A + H+ in the cytosol. R hydroxy acyl CoA thioesterase  C142, no gene assigned.
- 3 hydroxy 5Z 8Z tetradecedienic acid + ATP + Coenzyme A -> 3 hydroxy 5Z 8Z tetradecedienyl CoA + AMP + Diphosphate in the cytosol. R 3 Hydroxyacid Acyl CoA Synthetase  C142, encoded by k141_28_28 or k141_31_73.
- 3-Oxohexanoyl-CoA + H+ + Nicotinamide adenine dinucleotide phosphate - reduced <-> (R)-Hydroxyhexanoyl-CoA + Nicotinamide adenine dinucleotide phosphate in the cytosol. 3R  3 Hydroxyacyl CoANADP oxidoreductase (EC 1.1.1.36), encoded by k141_33_34. MetaNetX MNXR104023.
- (R)-Hydroxyhexanoyl-CoA + H2O -> 3 hydroxyhexanoic acid + Coenzyme A + H+ in the cytosol. R hydroxy acyl CoA thioesterase  C60, no gene assigned.
- 3 hydroxyhexanoic acid + ATP + Coenzyme A -> (R)-Hydroxyhexanoyl-CoA + AMP + Diphosphate in the cytosol. R 3 Hydroxyacid Acyl CoA Synthetase  C60, encoded by k141_28_28 or k141_31_73.
- 3 oxoheptanoyl CoA + H+ + Nicotinamide adenine dinucleotide phosphate - reduced <-> 3 Hydroxyheptanoyl CoA + Nicotinamide adenine dinucleotide phosphate in the cytosol. 3R  3 Hydroxyacyl CoANADP oxidoreductase, encoded by k141_33_34.
- 3 Hydroxyheptanoyl CoA + H2O -> 3 hydroxyheptanoic acid + Coenzyme A + H+ in the cytosol. R hydroxy acyl CoA thioesterase  C70, no gene assigned.
- 3 hydroxyheptanoic acid + ATP + Coenzyme A -> 3 Hydroxyheptanoyl CoA + AMP + Diphosphate in the cytosol. R 3 Hydroxyacid Acyl CoA Synthetase  C70, encoded by k141_28_28 or k141_31_73.
- 3 Oxononanoyl CoA + H+ + Nicotinamide adenine dinucleotide phosphate - reduced <-> 3 Hydroxynonanoyl CoA + Nicotinamide adenine dinucleotide phosphate in the cytosol. 3R  3 Hydroxyacyl CoANADP oxidoreductase, encoded by k141_33_34.
- 3 Hydroxynonanoyl CoA + H2O -> 3 hydroxynonanoic acid + Coenzyme A + H+ in the cytosol. R hydroxy acyl CoA thioesterase  C90, no gene assigned.
- 3 hydroxynonanoic acid + ATP + Coenzyme A -> 3 Hydroxynonanoyl CoA + AMP + Diphosphate in the cytosol. R 3 Hydroxyacid Acyl CoA Synthetase  C90, encoded by k141_28_28 or k141_31_73.
- 3 Oxophenyldecanoyl CoA + H+ + Nicotinamide adenine dinucleotide phosphate - reduced <-> 3 Hydroxyphenyldecanoyl CoA + Nicotinamide adenine dinucleotide phosphate in the cytosol. R  Hydroxyacyl CoANADP oxidoreductase, encoded by k141_33_34.
- 3 Hydroxyphenyldecanoyl CoA + H2O -> 3 Hydroxy 10 phenyldecanoic acid + Coenzyme A + H+ in the cytosol. R hydroxy phenyl acyl CoA thioesterase  Phenyl C100, no gene assigned.
- 3 Hydroxy 10 phenyldecanoic acid + ATP + Coenzyme A -> 3 Hydroxyphenyldecanoyl CoA + AMP + Diphosphate in the cytosol. R 3 Hydroxyacid Acyl CoA Synthetase  Phenyl C100, encoded by k141_31_73.
- 3 Oxophenylbutanoyl CoA + H+ + Nicotinamide adenine dinucleotide phosphate - reduced <-> 3 Hydroxyphenylbutanoyl CoA + Nicotinamide adenine dinucleotide phosphate in the cytosol. R  Hydroxyacyl CoANADP oxidoreductase, encoded by k141_33_34.
- 3 Hydroxyphenylbutanoyl CoA + H2O -> 3 Hydroxyphenylbutanoic acid + Coenzyme A + H+ in the cytosol. R hydroxy phenyl acyl CoA thioesterase  Phenyl C40, no gene assigned.
- 3 Hydroxyphenylbutanoic acid + ATP + Coenzyme A -> 3 Hydroxyphenylbutanoyl CoA + AMP + Diphosphate in the cytosol. R 3 Hydroxyacid Acyl CoA Synthetase  Phenyl C40, encoded by k141_31_73.
- 3 Oxophenylpentanoyl CoA + H+ + Nicotinamide adenine dinucleotide phosphate - reduced <-> 3 Hydroxyphenylpentanoyl CoA + Nicotinamide adenine dinucleotide phosphate in the cytosol. R  Hydroxyacyl CoANADP oxidoreductase, encoded by k141_33_34.
- 3 Hydroxyphenylpentanoyl CoA + H2O -> 3 Hydroxy 5 phenylpentanoic acic + Coenzyme A + H+ in the cytosol. R hydroxy phenyl acyl CoA thioesterase  Phenyl C50, no gene assigned.
- 3 Hydroxy 5 phenylpentanoic acic + ATP + Coenzyme A -> 3 Hydroxyphenylpentanoyl CoA + AMP + Diphosphate in the cytosol. R 3 Hydroxyacid Acyl CoA Synthetase  Phenyl C50, encoded by k141_31_73.
- 3 Oxophenylhexanoyl CoA + H+ + Nicotinamide adenine dinucleotide phosphate - reduced <-> 3 Hydroxyphenylhexanoyl CoA + Nicotinamide adenine dinucleotide phosphate in the cytosol. R  Hydroxyacyl CoANADP oxidoreductase, encoded by k141_33_34.
- 3 Hydroxyphenylhexanoyl CoA + H2O -> 3 Hydroxy 6 phenylhexanoic acid + Coenzyme A + H+ in the cytosol. R hydroxy phenyl acyl CoA thioesterase  Phenyl C60, no gene assigned.
- 3 Hydroxy 6 phenylhexanoic acid + ATP + Coenzyme A -> 3 Hydroxyphenylhexanoyl CoA + AMP + Diphosphate in the cytosol. R 3 Hydroxyacid Acyl CoA Synthetase  Phenyl C60, encoded by k141_31_73.
- 3 Oxophenylheptanoyl CoA + H+ + Nicotinamide adenine dinucleotide phosphate - reduced <-> 3 Hydroxyphenylheptanoyl CoA + Nicotinamide adenine dinucleotide phosphate in the cytosol. R  Hydroxyacyl CoANADP oxidoreductase, encoded by k141_33_34.
- 3 Hydroxyphenylheptanoyl CoA + H2O -> 3 Hydroxy 7 phenylheptanoic acid + Coenzyme A + H+ in the cytosol. R hydroxy phenyl acyl CoA thioesterase  Phenyl C70, no gene assigned.
- 3 Hydroxy 7 phenylheptanoic acid + ATP + Coenzyme A -> 3 Hydroxyphenylheptanoyl CoA + AMP + Diphosphate in the cytosol. R 3 Hydroxyacid Acyl CoA Synthetase  Phenyl C70, encoded by k141_31_73.
- 3 Oxophenyloctanoyl CoA + H+ + Nicotinamide adenine dinucleotide phosphate - reduced <-> 3 Hydroxyphenyloctanoyl CoA + Nicotinamide adenine dinucleotide phosphate in the cytosol. R  Hydroxyacyl CoANADP oxidoreductase, encoded by k141_33_34.
- 3 Hydroxyphenyloctanoyl CoA + H2O -> 3 Hydroxy 8 phenyloctanoic acid + Coenzyme A + H+ in the cytosol. R hydroxy phenyl acyl CoA thioesterase  Phenyl C80, no gene assigned.
- 3 Hydroxy 8 phenyloctanoic acid + ATP + Coenzyme A -> 3 Hydroxyphenyloctanoyl CoA + AMP + Diphosphate in the cytosol. R 3 Hydroxyacid Acyl CoA Synthetase  Phenyl C80, encoded by k141_31_73.
- 3 Oxophenylnonanoyl CoA + H+ + Nicotinamide adenine dinucleotide phosphate - reduced <-> 3 Hydroxyphenylnonanoyl CoA + Nicotinamide adenine dinucleotide phosphate in the cytosol. R  Hydroxyacyl CoANADP oxidoreductase, encoded by k141_33_34.
- 3 Hydroxyphenylnonanoyl CoA + H2O -> 3 Hydroxy 9 phenylnonanoic acid + Coenzyme A + H+ in the cytosol. R hydroxy phenyl acyl CoA thioesterase  Phenyl C90, no gene assigned.
- 3 Hydroxy 9 phenylnonanoic acid + ATP + Coenzyme A -> 3 Hydroxyphenylnonanoyl CoA + AMP + Diphosphate in the cytosol. R 3 Hydroxyacid Acyl CoA Synthetase  Phenyl C90, encoded by k141_31_73.
- 3 Oxo 6 acetylthiohexanoyl CoA + H+ + Nicotinamide adenine dinucleotide phosphate - reduced <-> 3 Hydroxy 6 acetylthiohexanoyl CoA + Nicotinamide adenine dinucleotide phosphate in the cytosol. R  Hydroxyacyl CoANADP oxidoreductase, encoded by k141_33_34.
- 3 Hydroxy 6 acetylthiohexanoyl CoA + H2O -> 3 Hydroxy 6acetylthiohexanoic acid + Coenzyme A + H+ in the cytosol. R hydroxy acetylthio acyl CoA thioesterase  Acetylthio C60, no gene assigned.
- 3 Hydroxy 6acetylthiohexanoic acid + ATP + Coenzyme A -> 3 Hydroxy 6 acetylthiohexanoyl CoA + AMP + Diphosphate in the cytosol. R 3 Hydroxyacid Acyl CoA Synthetase  Acetylthio C60, encoded by k141_31_73.
- 3 Hydroxy 4Z decenic acid + ATP + Coenzyme A -> 3 Hydroxy 4Z decenoyl CoA + AMP + Diphosphate in the cytosol. R 3 Hydroxyacid Acyl CoA Synthetase  C101, encoded by k141_28_28 or k141_31_73.
- 3 Hydroxy 4Z decenoyl CoA + H2O -> 3 Hydroxy 4Z decenic acid + Coenzyme A + H+ in the cytosol. R hydroxy phenyl acyl CoA thioesterase  C101, no gene assigned.
- 3 Hydroxyhexadecanoic acid + ATP + Coenzyme A -> 3 Hydroxyhexadecanoyl CoA + AMP + Diphosphate in the cytosol. R 3 Hydroxyacid Acyl CoA Synthetase  C160, encoded by k141_28_28 or k141_31_73.
- 3 Hydroxyhexadecanoyl CoA + H2O -> 3 Hydroxyhexadecanoic acid + Coenzyme A + H+ in the cytosol. R hydroxy acyl CoA thioesterase  C160, no gene assigned.
- 3 Hydroxypentanoic acid + ATP + Coenzyme A -> 3 Hydroxpypentoyl CoA + AMP + Diphosphate in the cytosol. R 3 Hydroxyacid Acyl CoA Synthetase  C50, encoded by k141_28_28 or k141_31_73.
- 3 Hydroxpypentoyl CoA + H2O -> 3 Hydroxypentanoic acid + Coenzyme A + H+ in the cytosol. R hydroxy acyl CoA thioesterase  C50, no gene assigned.
- 3 Hydroxy 4 acetylthiobutanoic acid + ATP + Coenzyme A -> 3 Hydroxy 4 acetylthiobutanyl CoA + AMP + Diphosphate in the cytosol. R 3 Hydroxyacid Acyl CoA Synthetase  Acetylthio C40, encoded by k141_31_73.
- 3 Hydroxy 4 acetylthiobutanyl CoA + H2O -> 3 Hydroxy 4 acetylthiobutanoic acid + Coenzyme A + H+ in the cytosol. R hydroxy acetylthio acyl CoA thioesterase  Acetylthio C40, no gene assigned.

Genes: k141_28_28, k141_31_73, k141_33_34